Riboflavin metabolism in an organism or community that the file does not name
Subsystem of tarmodelspmobe (hongzhonglu/AlphaGEM), a genome-scale metabolic model of an organism or community that the file does not name. It holds 15 reactions and 13 genes.

1. 3,4-dihydroxy-2-butanone-4-phosphate synthase, EC 4.1.99.12
   D-ribulose 5-phosphate → 2-hydroxy-3-oxobutyl phosphate + formate + H+  (cytosol)
   Genes: O60181
   Evidence: PMID 12595523
   KEGG R07281; MetaNetX MNXR97178

2. riboflavin synthase, EC 2.5.1.78
   2-hydroxy-3-oxobutyl phosphate + 5-amino-6-(D-ribitylamino)uracil → 6,7-dimethyl-8-(1-D-ribityl)lumazine + H+ + 2 H2O + phosphate  (cytosol)
   Genes: Q9UUB1
   KEGG R04457; MetaNetX MNXR97501
   Note: model.S(601,738) curated (PR #222)

3. riboflavin synthase, EC 2.5.1.9
   2 6,7-dimethyl-8-(1-D-ribityl)lumazine + H+ → 5-amino-6-(D-ribitylamino)uracil + riboflavin  (cytosol)
   Genes: Q9Y7P0
   KEGG R00066; MetaNetX MNXR103430
   Note: model.S(601,739) curated (PR #222)

4. riboflavin kinase, EC 2.7.1.26
   ATP + riboflavin → ADP + FMN + H+  (cytosol)
   Genes: O74866
   KEGG R00549; MetaNetX MNXR103429

5. FMN adenylyltransferase, EC 2.7.7.2
   ATP + FMN + H+ → diphosphate + FAD  (cytosol)
   Genes: O74841
   KEGG R00161; MetaNetX MNXR95501

6. FMN reductase, EC 1.5.1.39
   FMN + 2 H+ + NADH → FMNH2 + NAD  (cytosol)
   Genes: Q09677 or Q9USJ6
   Evidence: PMID 15184374
   KEGG R05705; MetaNetX MNXR99607
   Note: model.S(601,338) curated (PR #222)

7. FMN reductase, EC 1.5.1.39
   FMN + 2 H+ + NADPH → FMNH2 + NADP(+)  (cytosol)
   Genes: Q09677 or Q9USJ6
   Evidence: PMID 15184374
   KEGG R05706; MetaNetX MNXR99597
   Note: model.S(601,339) curated (PR #222)

8. riboflavin-5-phosphate phosphohydrolase, EC 3.1.3.2
   FMN + H2O ⇌ phosphate + riboflavin  (cytosol)
   Genes: Q01682 or O60172 or P08091
   KEGG R00548; MetaNetX MNXR95393
   Note: added after new annotation (PR #142)

9. acid phosphatase (secreted), EC 3.1.3.2
   FMN + H2O → phosphate + riboflavin  (extracellular space)
   Genes: Q01682 or O60172 or P08091
   Evidence: PMID 13405892
   KEGG R00548; MetaNetX MNXR95393

10. GTP cyclohydrolase II, EC 3.5.4.25
   GTP + 3 H2O → 2,5-diamino-4-hydroxy-6-(5-phosphoribosylamino)pyrimidine + diphosphate + formate + 2 H+  (cytosol)
   Genes: Q9P7M9
   KEGG R00425; MetaNetX MNXR100455

11. 2,5-diamino-6-ribosylamino-4(3H)-pyrimidinone 5'-phosphate reductase (NADPH), EC 1.1.1.302
   2,5-diamino-4-hydroxy-6-(5-phosphoribosylamino)pyrimidine + H+ + NADPH → 2,5-diamino-6-(5-phosphono)ribitylamino-4(3H)-pyrimidinone + NADP(+)  (cytosol)
   Genes: Q9P7L3
   Evidence: PMID 9068650
   KEGG R09376; MetaNetX MNXR112804

12. 2,5-diamino-6-ribitylamino-4(3H)-pyrimidinone 5'-phosphate deaminase, EC 3.5.4.26, 5.4.99.28
   2,5-diamino-6-(5-phosphono)ribitylamino-4(3H)-pyrimidinone + H+ + H2O → 5-amino-6-(5-phosphoribitylamino)uracil + ammonium  (cytosol)
   Genes: Q09709
   Evidence: PMID 9068650
   KEGG R09377; MetaNetX MNXR112805
   Note: KEGG ID curated (PR #220)

13. pyrimidine phosphatase
   5-amino-6-(5-phosphoribitylamino)uracil + H2O → 5-amino-6-(D-ribitylamino)uracil + phosphate  (cytosol)
   KEGG R07280; MetaNetX MNXR96145

14. riboflavin kinase, EC 2.7.1.26
   ATP + riboflavin → ADP + FMN + H+  (mitochondrion)
   Genes: O74866
   KEGG R00549; MetaNetX MNXR103429

15. FMN adenylyltransferase
   ATP + FMN + H+ → diphosphate + FAD  (mitochondrion)
   Genes: O74841
   KEGG R00161; MetaNetX MNXR95501